# Glycerolipid metabolism - Arthrobacter sp. Rue61a
KEGG pathway arr00561
Organism: Arthrobacter sp. Rue61a (Prokaryotes > Bacteria > Actinomycetota > Arthrobacter)
Projected from a reference pathway through KEGG orthologs, so not all of it need apply to this organism.
Class: Metabolism > Lipid metabolism

Reactions
  D-Glyceraldehyde <=> D-Glycerate. D-Glyceraldehyde + NAD+ + H2O <=> D-Glycerate + NADH + H+ (R01752, EC 1.2.1.3). Catalysed by aldehyde dehydrogenase (NAD+): ARUE_c18820.
  D-Glycerate => 2-Phospho-D-glycerate. D-Glycerate + ATP <=> 2-Phospho-D-glycerate + ADP (R08572, EC 2.7.1.165). Catalysed by glycerate 2-kinase: garK (ARUE_c00670), glxK (ARUE_c36350), ARUE_c42800.
  Glycerol <=> D-Glyceraldehyde. Glycerol + NADP+ <=> D-Glyceraldehyde + NADPH + H+ (R01041, EC 1.1.1.2). Catalysed by alcohol dehydrogenase (NADP+): adhC (ARUE_c21940).
